AGORA2 Clostridioides difficile QCD 66c26: Cholesterol metabolism
Organism: Clostridioides difficile QCD 66c26
6 reactions and 6 genes.

1. Dimethylallyltranstransferase (DMATT), EC 2.5.1.1
   Dimethylallyl diphosphate + Isopentenyl diphosphate => Geranyl diphosphate + Diphosphate  (cytosol)
   Genes: unknown genes and QAC_RS0205800
   Rhea 22411; KEGG R01658; MetaNetX MNXR97512

2. Geranyltranstransferase (GRTT), EC 2.5.1.10
   Geranyl diphosphate + Isopentenyl diphosphate => Farnesyl diphosphate + Diphosphate  (cytosol)
   Genes: unknown genes and QAC_RS0205800) or QAC_RS0205800
   Rhea 19364; KEGG R02003; MetaNetX MNXR99634

3. Farnesyltranstransferase (FRTT), EC 2.5.1.29
   Farnesyl diphosphate + Isopentenyl diphosphate => 2-trans,6-trans,10-trans-geranylgeranyl diphosphate(3-) + Diphosphate  (cytosol)
   Genes: QAC_RS0216560
   MetaNetX MNXR55435

4. Farnesyltranstransferase (Trans, Trans, Cis-Geranylgeranyl Diphosphate-Generating) (FT), EC 2.5.1.-
   Farnesyl diphosphate + Isopentenyl diphosphate => Diphosphate + trans,trans,cis-Geranylgeranyl diphosphate  (cytosol)
   Genes: QAC_RS0210805 or QAC_RS0213960
   MetaNetX MNXR99666

5. Squalene epoxidase (nad[c]) (SQLE)
   proton + Nicotinamide adenine dinucleotide - reduced + O2 + squalene => (S)-2,3-epoxysqualene + Water + Nicotinamide adenine dinucleotide  (cytosol)
   Genes: KNZ77_RS08015 [WP_009889536.1]
   MetaNetX MNXR4898

6. (S)-2,3-epoxysqualene synthase (SSQEPXS), EC 5.4.99.7
   lanosterol => (S)-2,3-epoxysqualene  (cytosol)
   Genes: QAC_RS0206785
   MetaNetX MNXR3256

Genes: QAC_RS0205800, QAC_RS0216560, QAC_RS0210805, QAC_RS0213960, KNZ77_RS08015, QAC_RS0206785